SRR9219933.asm1 (Gibbons-Lab/2021_microbiome_course_data): Aromatic Compounds Degradation, B Ketoadipate pathway
Organism: an organism or community that the file does not name
4 reactions and 1 gene.
The model file names no subsystems; reactions are grouped by the subsystem or pathway that their identifiers have in BiGG, VMH, KEGG or MetaCyc, so a group may be only a fragment of its pathway.

reaction | equation | compartment | EC | gene rule | PMID
3-oxoadipate enol-lactone hydrolase | 5-Oxo-4,5-dihydrofuran-2-acetate + H2O -> 3-Oxoadipate + H+ | cytosol | 3.1.1.24 | - | -
3-oxoadipate CoA-transferase | 3-Oxoadipate + Succinyl-CoA -> 3-Oxoadipyl-CoA + Succinate | cytosol | 2.8.3.6 | - | -
Protocatechuate 3 4 dioxygenase | 3,4-Dihydroxybenzoate + O2 -> Cis,cis-Butadiene-1,2,4-tricarboxylate + 2 H+ | cytosol | 1.13.11.3 | - | -
3 carboxy cis cis muconate cycloisomerase | Cis,cis-Butadiene-1,2,4-tricarboxylate + H+ -> 4-Carboxymuconolactone | cytosol | 5.5.1.2 | k141_46_518 | -